# Phospholipid Biosynthesis CL(17:0cycw7/15:0cycw5/16:1(9Z)/17:0cycw7) (SMP0121978, PW123286)

Organism: Pseudomonas aeruginosa
Category: Metabolite Pathway / Metabolic
Propagated by homology from SMP0001668

## Steps
1. Dihydroxyacetone phosphate + Hydrogen Ion + NADPH => NADP + Glycerol 3-phosphate; catalysed by glycerol-3-phosphate dehydrogenase (aerobic); EC 1.1.1.94
2. 9,10-Methylenehexadecanoyl-CoA + Glycerol 3-phosphate => Coenzyme A + LPA(17:0cycw7/0:0); catalysed by Glycerol-3-phosphate acyltransferase (plsB)
3. LPA(17:0cycw7/0:0) + 9,10-Methylenetetradecanoyl-CoA => Coenzyme A + PA(17:0cycw7/15:0cycw5)
4. Cytidine triphosphate + Hydrogen Ion + PA(17:0cycw7/15:0cycw5) => CDP-DG(17:0cycw7/15:0cycw5) + Pyrophosphate
5. L-Serine + CDP-DG(17:0cycw7/15:0cycw5) => Cytidine monophosphate + Hydrogen Ion + PS(17:0cycw7/15:0cycw5)
6. Hydrogen Ion + PS(17:0cycw7/15:0cycw5) => Carbon dioxide + PE(17:0cycw7/15:0cycw5); catalysed by Phosphatidylserine decarboxylase proenzyme (psd)
7. LPA(17:0cycw7/0:0) + acyl-[acp] => a holo-[acyl-carrier protein] + PA(17:0cycw7/15:0cycw5); EC 2.3.1.51
8. acyl-[acp] + Glycerol 3-phosphate => LPA(17:0cycw7/0:0) + a holo-[acyl-carrier protein]; catalysed by Glycerol-3-phosphate acyltransferase (plsB); EC 2.3.1.15
9. CDP-DG(16:1(9Z)/17:0cycw7) + Glycerol 3-phosphate => Cytidine monophosphate + PGP(16:1(9Z)/17:0cycw7) + Hydrogen Ion; EC 2.7.8.5
10. Water + PGP(16:1(9Z)/17:0cycw7) => PG(16:1(9Z)/17:0cycw7) + Phosphate; catalysed by phosphatidylglycerophosphatase
11. PG(16:1(9Z)/17:0cycw7) + PG(17:0cycw7/15:0cycw5) => Glycerol + CL(17:0cycw7/15:0cycw5/16:1(9Z)/17:0cycw7); catalysed by cardiolipin synthase (clsA); EC 2.7.8.-
12. PG(16:1(9Z)/17:0cycw7) + PE(17:0cycw7/15:0cycw5) => Ethanolamine + CL(17:0cycw7/15:0cycw5/16:1(9Z)/17:0cycw7)

## Linked pathways
Glycolysis and Pyruvate Dehydrogenase (SMP0000807) via Dihydroxyacetone phosphate

## Proteins
Cardiolipin synthase A (clsA, B7V5T6); acyl-[acp]; Phosphatidylserine decarboxylase proenzyme (psd, A6VD70); Glycerol-3-phosphate acyltransferase (plsB, B7V2U0)

## Metabolites
9,10-Methylenehexadecanoyl-CoA; 9,10-Methylenetetradecanoyl-CoA; CDP-DG(16:1(9Z)/17:0cycw7); CDP-DG(17:0cycw7/15:0cycw5); CL(17:0cycw7/15:0cycw5/16:1(9Z)/17:0cycw7); Carbon dioxide; Coenzyme A; Cytidine monophosphate; Cytidine triphosphate; Dihydroxyacetone phosphate; Ethanolamine; Glycerol; Glycerol 3-phosphate; Hydrogen Ion; L-Serine; LPA(17:0cycw7/0:0); NADP; NADPH; PA(17:0cycw7/15:0cycw5); PE(17:0cycw7/15:0cycw5); PG(16:1(9Z)/17:0cycw7); PG(17:0cycw7/15:0cycw5); PGP(16:1(9Z)/17:0cycw7); PS(17:0cycw7/15:0cycw5); Phosphate; Pyrophosphate; Water; a holo-[acyl-carrier protein]

## Description
Phospholipids are membrane components in P. aeruginosa. All phospholipids contain sn-glycerol-3-phosphate esterified with fatty acids at the sn-1 and sn-2 positions. The reaction starts from a glycerone phosphate (dihydroxyacetone phosphate) produced in glycolysis. The glycerone phosphate is transformed into an sn-glycerol 3-phosphate (glycerol 3 phosphate) by NADPH-driven glycerol-3-phosphate dehydrogenase. sn-Glycerol 3-phosphate is transformed to a 1-acyl-sn-glycerol 3-phosphate (lysophosphatidic acid). This can be achieved by an sn-glycerol-3-phosphate acyltransferase that interacts either with a long-chain acyl-CoA or with an acyl-[acp]. The 1-acyl-sn-glycerol 3-phosphate is transformed into a 1,2-diacyl-sn-glycerol 3-phosphate (phosphatidic acid) through a 1-acylglycerol-3-phosphate O-acyltransferase. This compound is then converted into a CPD-diacylglycerol through a CTP phosphatidate cytididyltransferase. CPD-diacylglycerol can be transformed either into an L-1-phosphatidylserine or an L-1-phosphatidylglycerol-phosphate through a phosphatidylserine synthase or a phosphatidylglycerophosphate synthase, respectively. The L-1-phosphatidylserine transforms into L-1-phosphatidylethanolamine through a phosphatidylserine decarboxylase. On the other hand, L-1-phosphatidylglycerol-phosphate gets transformed into an L-1-phosphatidyl-glycerol through a phosphatidylglycerophosphatase. These 2 products combine to produce a cardiolipin and an ethanolamine. The L-1 phosphatidyl-glycerol can also interact with cardiolipin synthase resulting in a glycerol and a cardiolipin.

## References
PMID 17038190, PMID 28767643, PMID 8654980, PMID 10984043, PMID 19047519